Cardiolipin Biosynthesis CL(18:1(9Z)/18:2(9Z,12Z)/18:3(9Z,12Z,15Z)/20:4(5Z,8Z,11Z,14Z)) (SMP0084888, PW085906)

Organism: Caenorhabditis elegans
Category: Metabolite Pathway / Metabolic

Summary
Cardiolipin (CL) is an important component of the inner mitochondrial membrane where it constitutes about 20% of the total lipid composition. It is essential for the optimal function of numerous enzymes that are involved in mitochondrial energy metabolism (Wikipedia). Cardiolipin biosynthesis occurs mainly in the mitochondria, but there also exists an alternative synthesis route for CDP-diacylglycerol that takes place in the endoplasmic reticulum. This second route may supplement this pathway. All membrane-localized enzymes are coloured dark green in the image. First, dihydroxyacetone phosphate (or glycerone phosphate) from glycolysis is used by the cytosolic enzyme glycerol-3-phosphate dehydrogenase [NAD(+)] to synthesize sn-glycerol 3-phosphate. Second, the mitochondrial outer membrane enzyme glycerol-3-phosphate acyltransferase esterifies an acyl-group to the sn-1 position of sn-glycerol 3-phosphate to form 1-acyl-sn-glycerol 3-phosphate (lysophosphatidic acid or LPA). Third, the enzyme 1-acyl-sn-glycerol-3-phosphate acyltransferase converts LPA into phosphatidic acid (PA or 1,2-diacyl-sn-glycerol 3-phosphate) by esterifying an acyl-group to the sn-2 position of the glycerol backbone. PA is then transferred to the inner mitochondrial membrane to continue cardiolipin synthesis. Fourth, magnesium-dependent phosphatidate cytidylyltransferase catalyzes the conversion of PA into CDP-diacylglycerol. Fifth, CDP-diacylglycerol--glycerol-3-phosphate 3-phosphatidyltransferase synthesizes phosphatidylglycerophosphate (PGP). Sixth, phosphatidylglycerophosphatase and protein-tyrosine phosphatase dephosphorylates PGP to form phosphatidylglycerol (PG). Last, cardiolipin synthase catalyzes the synthesis of cardiolipin by transferring a phosphatidyl group from a second CDP-diacylglycerol to PG.

Proteins
Probable glycerol-3-phosphate dehydrogenase 2 (gpdh-2, P34517); Probable cardiolipin synthase (CMP-forming) (crls-1, O01916); Uncharacterized protein (F13D11.3, Q19388); CDP-diacylglycerol--glycerol-3-phosphate 3-phosphatidyltransferase (pgs-1, Q9BL79); Phosphatidate cytidylyltransferase (cdgs-1, P53439); Putative 1-acyl-sn-glycerol-3-phosphate acyltransferase acl-1 (acl-1, Q93841); Probable glycerol-3-phosphate acyltransferase, mitochondrial (acl-6, Q22949)

Metabolites
CDP-DG(18:1(9Z)/18:2(9Z,12Z)); CDP-DG(18:3(9Z,12Z,15Z)/20:4(5Z,8Z,11Z,14Z)); CL(18:1(9Z)/18:2(9Z,12Z)/18:3(9Z,12Z,15Z)/20:4(5Z,8Z,11Z,14Z)); Coenzyme A; Cytidine monophosphate; Cytidine triphosphate; Dihydroxyacetone phosphate; Glycerol 3-phosphate; Hydrogen Ion; LPA(18:1(9Z)/0:0); Linoleoyl-CoA; NAD; NADH; Oleoyl-CoA; PA(18:1(9Z)/18:2(9Z,12Z)); PG(18:1(9Z)/18:2(9Z,12Z)); PGP(18:1(9Z)/18:2(9Z,12Z)); Phosphate; Pyrophosphate; Water

Reactions
1. NADH + Dihydroxyacetone phosphate + Hydrogen Ion => NAD + Glycerol 3-phosphate; enzyme: Glycerol-3-phosphate dehydrogenase [NAD(+)], cytoplasmic (gpdh-2)
2. Oleoyl-CoA + Glycerol 3-phosphate => Coenzyme A + LPA(18:1(9Z)/0:0); enzyme: Probable glycerol-3-phosphate acyltransferase, mitochondrial (acl-6)
3. Linoleoyl-CoA + LPA(18:1(9Z)/0:0) => Coenzyme A + PA(18:1(9Z)/18:2(9Z,12Z)); enzyme: Putative 1-acyl-sn-glycerol-3-phosphate acyltransferase acl-1 (acl-1)
4. Transport: PA(18:1(9Z)/18:2(9Z,12Z)) [Mitochondrial Outer Membrane] => PA(18:1(9Z)/18:2(9Z,12Z)) [Mitochondrial Inner Membrane]
5. Cytidine triphosphate + PA(18:1(9Z)/18:2(9Z,12Z)) => CDP-DG(18:1(9Z)/18:2(9Z,12Z)) + Pyrophosphate; enzyme: Phosphatidate cytidylyltransferase (cdgs-1); EC 2.7.7.41
6. CDP-DG(18:1(9Z)/18:2(9Z,12Z)) + Glycerol 3-phosphate => Cytidine monophosphate + PGP(18:1(9Z)/18:2(9Z,12Z)); enzyme: CDP-diacylglycerol--glycerol-3-phosphate 3-phosphatidyltransferase (pgs-1); EC 2.7.8.5
7. Water + PGP(18:1(9Z)/18:2(9Z,12Z)) => PG(18:1(9Z)/18:2(9Z,12Z)) + Phosphate; enzyme: Uncharacterized protein (F13D11.3)
8. CDP-DG(18:3(9Z,12Z,15Z)/20:4(5Z,8Z,11Z,14Z)) + PG(18:1(9Z)/18:2(9Z,12Z)) => Cytidine monophosphate + CL(18:1(9Z)/18:2(9Z,12Z)/18:3(9Z,12Z,15Z)/20:4(5Z,8Z,11Z,14Z)); enzyme: Probable cardiolipin synthase (CMP-forming) (crls-1)

Linked pathways
Glycolysis via Dihydroxyacetone phosphate

References
PMID 22409430, PMID 28978773, PMID 26121959, PMID 7906398, PMID 9851916, PMID 24449268